One subsystem of SRR9220011.asm1 (Gibbons-Lab/2021_microbiome_course_data), a genome-scale metabolic model of an organism or community that the file does not name: 7 reactions and 9 genes.
The model file names no subsystems; reactions are grouped by the subsystem or pathway that their identifiers have in BiGG, VMH, KEGG or MetaCyc, so a group may be only a fragment of its pathway.

1. Iron transport from ferric dicitrate via ABC system  periplasm
   ATP [cytosol] + Fe(III)dicitrate [periplasm] + H2O [cytosol] → ADP [cytosol] + Fe(III)dicitrate [cytosol] + H+ [cytosol] + Phosphate [cytosol]
   Genes: k141_31_18 or (k141_20_33 and k141_20_34)

2. Ferric dicitrate chelation
   2 Citrate + Iron (Fe3+) ⇌ Fe(III)dicitrate  (cytosol)
   Genes: none (spontaneous)

3. Ferric dicitrate reductase  fmn
   2 Fe(III)dicitrate + Reduced FMN → 4 Citrate + 2 Fe2+ + FMN C17H19N4O9P + 2 H+  (cytosol)
   Genes: k141_3_26

4. Ferrypioverdine  Pputida specific  Ton dependent transport
   Ferrypyoverdine P putida KT2440 specific [extracellular space] + H+ [periplasm] → Ferrypyoverdine P putida KT2440 specific [periplasm] + H+ [cytosol]
   Genes: k141_207_18 and k141_207_19 and k141_217_42

5. Ferrypyoverdine  dissociation reduction  Pputida specific
   2 Ferrypyoverdine P putida KT2440 specific + Reduced pyrroloquinoline-quinone ⇌ 2 Fe2+ + 2 H+ + Pyrroloquinoline-quinone + 2 Pyoverdine P putida specific  (periplasm)

6. Pyoverdine export system
   ATP [cytosol] + H2O [cytosol] + Pyoverdine P putida specific [periplasm] → ADP [cytosol] + H+ [cytosol] + Phosphate [cytosol] + Pyoverdine P putida specific [extracellular space]
   Genes: k141_265_22 and k141_274_37

7. Ferripyoverdine complex formation  P putida KT2440 specific
   Iron (Fe3+) + Pyoverdine P putida specific ⇌ Ferrypyoverdine P putida KT2440 specific  (extracellular space)
   Genes: none (spontaneous)

Subsystem: Iron uptake and metabolism